A KEGG organism pathway
Organism: Chryseobacterium nepalense (Prokaryotes > Bacteria > Bacteroidota > Chryseobacterium) (part 5 of 6)
Derived from the reference map by orthology, which does not show that the pathway is active here.

[Further reactions]
Acetoacetyl-CoA <=> (S)-3-Hydroxybutanoyl-CoA. (S)-3-Hydroxybutanoyl-CoA + NADP+ <=> Acetoacetyl-CoA + NADPH + H+ (R01976, EC 1.1.1.157). Catalysed by 3-hydroxybutyryl-CoA dehydrogenase: M0D58_04840, M0D58_13870.
Propanoyl-CoA <=> 2-Methylacetoacetyl-CoA. Propanoyl-CoA + Acetyl-CoA <=> CoA + 2-Methylacetoacetyl-CoA (R00927, EC 2.3.1.16). Catalysed by acetyl-CoA acyltransferase: M0D58_02485.
Fumarate <=> L-Aspartate. L-Aspartate <=> Fumarate + Ammonia (R00490, EC 4.3.1.1). Catalysed by aspartate ammonia-lyase: aspA (M0D58_06550).
L-Glutamate <=> L-Glutamine. L-Glutamine + H2O <=> L-Glutamate + Ammonia (R00256, EC 6.3.5.5). Catalysed by carbamoyl-phosphate synthase large subunit: carB, M0D58_12760; carbamoyl-phosphate synthase small subunit: M0D58_00460.
2-Oxoglutaramate <=> 2-Oxoglutarate. 2-Oxoglutaramate + H2O <=> 2-Oxoglutarate + Ammonia (R00269, EC 3.5.1.3). Catalysed by omega-amidase: M0D58_11940.
L-Glutamate <=> D-Glutamate (R00260, EC 5.1.1.3). Catalysed by glutamate racemase: murI (M0D58_14345).
L-Glutamate <=> (S)-1-Pyrroline-5-carboxylate. (S)-1-Pyrroline-5-carboxylate + NAD+ + 2 H2O <=> L-Glutamate + NADH + H+ (R00707, EC 1.2.1.88). Catalysed by 1-pyrroline-5-carboxylate dehydrogenase: pruA.
(4R)-4-Hydroxy-2-oxoglutarate <=> L-erythro-4-Hydroxyglutamate. L-erythro-4-Hydroxyglutamate + 2-Oxoglutarate <=> (4R)-4-Hydroxy-2-oxoglutarate + L-Glutamate (R05052, EC 2.6.1.1). Catalysed by aspartate aminotransferase: M0D58_01925, M0D58_03325, M0D58_14895.
L-erythro-4-Hydroxyglutamate <=> L-1-Pyrroline-3-hydroxy-5-carboxylate. L-1-Pyrroline-3-hydroxy-5-carboxylate + NAD+ + 2 H2O <=> L-erythro-4-Hydroxyglutamate + NADH + H+ (R04444, EC 1.2.1.88). Catalysed by 1-pyrroline-5-carboxylate dehydrogenase: pruA.
L-erythro-4-Hydroxyglutamate <=> L-1-Pyrroline-3-hydroxy-5-carboxylate. L-1-Pyrroline-3-hydroxy-5-carboxylate + NADP+ + 2 H2O <=> L-erythro-4-Hydroxyglutamate + NADPH + H+ (R04445, EC 1.2.1.88). Catalysed by 1-pyrroline-5-carboxylate dehydrogenase: pruA.
L-erythro-4-Hydroxyglutamate <=> L-4-Hydroxyglutamate semialdehyde. L-erythro-4-Hydroxyglutamate + NADH + H+ <=> L-4-Hydroxyglutamate semialdehyde + NAD+ + H2O (R05051, EC 1.2.1.88). Catalysed by 1-pyrroline-5-carboxylate dehydrogenase: pruA.
Glycine <=> L-2-Amino-3-oxobutanoic acid. Acetyl-CoA + Glycine <=> CoA + L-2-Amino-3-oxobutanoic acid (R00371, EC 2.3.1.29). Catalysed by glycine C-acetyltransferase: M0D58_02220, M0D58_03250, kbl (M0D58_04720).
Glycine <=> L-Threonine. L-Threonine <=> Glycine + Acetaldehyde (R00751, EC 4.1.2.48). Catalysed by threonine aldolase: M0D58_03045.
Pyruvate <=> (S)-Lactate. (S)-Lactate + 2 Ferricytochrome c <=> Pyruvate + 2 Ferrocytochrome c + 2 H+ (R00196, EC 1.1.2.3). Catalysed by L-lactate dehydrogenase (cytochrome): M0D58_00845.
Acetate <=> Acetyl adenylate. ATP + Acetate <=> Diphosphate + Acetyl adenylate (R00316, EC 6.2.1.1). Catalysed by acetyl-CoA synthetase: acs.
Acetyl adenylate <=> Acetyl-CoA. Acetyl adenylate + CoA <=> AMP + Acetyl-CoA (R00236, EC 6.2.1.1). Catalysed by acetyl-CoA synthetase: acs.
Acetaldehyde <=> Acetate. Acetaldehyde + NADP+ + H2O <=> Acetate + NADPH + H+ (R00711, EC 1.2.1.-). Catalysed by aldehyde dehydrogenase: M0D58_16130.
alpha-D-Ribose 1,2-cyclic phosphate 5-phosphate <=> D-Ribose 1,5-bisphosphate. alpha-D-Ribose 1,2-cyclic phosphate 5-phosphate + H2O <=> D-Ribose 1,5-bisphosphate (R10205, EC 3.1.4.55). Catalysed by phosphoribosyl 1,2-cyclic phosphate phosphodiesterase: M0D58_16915.
Pyruvate <=> Acetyl-CoA. Pyruvate + CoA + NAD+ <=> Acetyl-CoA + CO2 + NADH + H+ (R00209, EC 1.2.1.104). Catalysed by pyruvate dehydrogenase E1 component subunit alpha: pdhA (M0D58_03130); pyruvate dehydrogenase E1 component subunit beta: M0D58_15150; dihydrolipoyl dehydrogenase: lpdA; pyruvate dehydrogenase E2 component (dihydrolipoyllysine-residue acetyltransferase): M0D58_03125.
Pyruvate <=> L-Cysteine. L-Cysteine + H2O <=> Hydrogen sulfide + Pyruvate + Ammonia (R00782, EC 4.4.1.1). Catalysed by cystathionine gamma-lyase: M0D58_15940.
L-Cystine <=> Thiocysteine. L-Cystine + H2O <=> Pyruvate + Ammonia + Thiocysteine (R02408, EC 4.4.1.1). Catalysed by cystathionine gamma-lyase: M0D58_15940.
L-Cysteate <=> 3-Sulfopyruvate. L-Cysteate + 2-Oxoglutarate <=> 3-Sulfopyruvate + L-Glutamate (R02433, EC 2.6.1.1). Catalysed by aspartate aminotransferase: M0D58_01925, M0D58_03325, M0D58_14895.
D-Alanine <=> D-Alanyl-D-alanine. ATP + 2 D-Alanine <=> ADP + Orthophosphate + D-Alanyl-D-alanine (R01150, EC 6.3.2.4). Catalysed by D-alanine-D-alanine ligase: M0D58_14320.
Pyruvate <=> Mercaptopyruvate. Mercaptopyruvate + Thioredoxin <=> Hydrogen sulfide + Pyruvate + Thioredoxin disulfide (R03105, EC 2.8.1.2). Catalysed by thiosulfate/3-mercaptopyruvate sulfurtransferase: M0D58_10760.
Pyruvate <=> Acetate. Pyruvate + Ubiquinone + H2O <=> Acetate + Ubiquinol + CO2 (R03145, EC 1.2.5.1). Catalysed by pyruvate dehydrogenase (quinone): M0D58_11975.
3-Sulfinylpyruvate <=> 3-Sulfino-L-alanine. 3-Sulfino-L-alanine + 2-Oxoglutarate <=> 3-Sulfinylpyruvate + L-Glutamate (R02619, EC 2.6.1.1). Catalysed by aspartate aminotransferase: M0D58_01925, M0D58_03325, M0D58_14895.
L-Cysteine + [Enzyme]-cysteine <=> [Enzyme]-S-sulfanylcysteine. [Enzyme]-cysteine + L-Cysteine <=> [Enzyme]-S-sulfanylcysteine + L-Alanine (R07460, EC 2.8.1.7). Catalysed by cysteine desulfurase: M0D58_04485, M0D58_06365.
Mercaptopyruvate <=> L-Cysteine. L-Cysteine + 2-Oxoglutarate <=> Mercaptopyruvate + Glutamate (R00896, EC 2.6.1.1). Catalysed by aspartate aminotransferase: M0D58_01925, M0D58_03325, M0D58_14895.
Methylglyoxal <=> Hydroxyacetone. Methylglyoxal + NADPH + H+ <=> Hydroxyacetone + NADP+ (R02528, EC 1.1.1.-). Catalysed by NADP-dependent alcohol dehydrogenase: M0D58_00190.
Phosphoenolpyruvate <=> Pyruvate. Nucleoside triphosphate + Pyruvate <=> NDP + Phosphoenolpyruvate (R02320, EC 2.7.1.40). Catalysed by pyruvate kinase: pyk.
Oxaloacetate <=> L-Aspartate. L-Aspartate + H2O + Oxygen <=> Oxaloacetate + Ammonia + Hydrogen peroxide (R00357, EC 1.4.3.16). Catalysed by L-aspartate oxidase: nadB.
Glyoxylate <=> Glycolate. Glycolate + NAD+ <=> Glyoxylate + NADH + H+ (R00717, EC 1.1.1.26). Catalysed by glyoxylate reductase: M0D58_17535.
2-Oxoglutarate <=> Succinyl-CoA. 2-Oxoglutarate + CoA + NAD+ <=> Succinyl-CoA + CO2 + NADH + H+ (R08549, EC 1.2.1.105). Catalysed by 2-oxoglutarate dehydrogenase E1 component: M0D58_03710; dihydrolipoyl dehydrogenase: lpdA; 2-oxoglutarate dehydrogenase E2 component (dihydrolipoamide succinyltransferase): M0D58_03645, odhB.
2-Hydroxy-2,4-pentadienoate <=> 2-Hydroxy-6-oxonona-2,4-diene-1,9-dioate. 2-Hydroxy-2,4-pentadienoate + Succinate <=> 2-Hydroxy-6-oxonona-2,4-diene-1,9-dioate + H2O (R02603, EC 3.7.1.14). Catalysed by 2-hydroxy-6-oxonona-2,4-dienedioate hydrolase: M0D58_11695.
Phenylpyruvate <=> 2-Hydroxyphenylacetate. Phenylpyruvate + Oxygen <=> 2-Hydroxyphenylacetate + CO2 (R01372, EC 1.13.11.27). Catalysed by 4-hydroxyphenylpyruvate dioxygenase: hppD.
L-Phenylalanine <=> 2-Phenylacetamide. L-Phenylalanine + Oxygen <=> 2-Phenylacetamide + CO2 (R00698, EC 1.11.1.21). Catalysed by catalase-peroxidase: katG (M0D58_14950).
Mandelonitrile <=> Prunasin. Prunasin + H2O <=> Mandelonitrile + D-Glucose (R02558, EC 3.2.1.21). Catalysed by beta-glucosidase: M0D58_01405, M0D58_01625, bglX (M0D58_01990), bglX (M0D58_04915), M0D58_05535, M0D58_05750.
Prunasin <=> Amygdalin. Prunasin + D-Glucose <=> Amygdalin + H2O (R02985, EC 3.2.1.21). Catalysed by beta-glucosidase: M0D58_01405, M0D58_01625, bglX, M0D58_05535, M0D58_05750.
Quercetin <=> Isoquercitrin. Isoquercitrin + H2O <=> Quercetin + beta-D-Glucose (R13065, EC 3.2.1.21). Catalysed by beta-glucosidase: M0D58_01405, M0D58_01625, bglX, M0D58_05535, M0D58_05750.
4-Coumaryl alcohol <=> p-Hydroxyphenyl lignin (R04007, EC 1.11.1.21). Catalysed by catalase-peroxidase: katG.
Coniferyl alcohol <=> Guaiacyl lignin (R02596, EC 1.11.1.21). Catalysed by catalase-peroxidase: katG.
Sinapyl alcohol <=> Syringyl lignin (R03919, EC 1.11.1.21). Catalysed by catalase-peroxidase: katG.
Itaconate <=> Itaconyl-CoA. ATP + Itaconate + CoA <=> ADP + Orthophosphate + Itaconyl-CoA (R02404, EC 6.2.1.5). Catalysed by succinyl-CoA synthetase alpha subunit: sucD; succinyl-CoA synthetase beta subunit: sucC.
D-Ribulose 5-phosphate <=> D-Ribulose. ATP + D-Ribulose <=> ADP + D-Ribulose 5-phosphate (R01526, EC 2.7.1.16). Catalysed by L-ribulokinase: M0D58_01415.
GTP <=> Guanosine 3'-diphosphate 5'-triphosphate. ATP + GTP <=> AMP + Guanosine 3'-diphosphate 5'-triphosphate (R00429, EC 2.7.6.5). Catalysed by GTP diphosphokinase / guanosine-3',5'-bis(diphosphate) 3'-diphosphatase: M0D58_00345.
Guanosine 3'-diphosphate 5'-triphosphate <=> Guanosine 3',5'-bis(diphosphate). Guanosine 3'-diphosphate 5'-triphosphate + H2O <=> Guanosine 3',5'-bis(diphosphate) + Orthophosphate (R03409, EC 3.6.1.11, 3.6.1.40). Catalysed by exopolyphosphatase / guanosine-5'-triphosphate,3'-diphosphate pyrophosphatase: M0D58_15765.
Guanosine 3',5'-bis(diphosphate) <=> GDP. Guanosine 3',5'-bis(diphosphate) + H2O <=> GDP + Diphosphate (R00336, EC 3.1.7.2). Catalysed by GTP diphosphokinase / guanosine-3',5'-bis(diphosphate) 3'-diphosphatase: M0D58_00345.
GDP <=> GTP. GTP + Pyruvate <=> GDP + Phosphoenolpyruvate (R00430, EC 2.7.1.40). Catalysed by pyruvate kinase: pyk.
GTP <=> 3',5'-Cyclic GMP. GTP <=> 3',5'-Cyclic GMP + Diphosphate (R00434, EC 4.6.1.1). Catalysed by adenylate cyclase: M0D58_16745.
Guanine <=> GMP. GMP + Diphosphate <=> Guanine + 5-Phospho-alpha-D-ribose 1-diphosphate (R01229, EC 2.4.2.8). Catalysed by hypoxanthine phosphoribosyltransferase: M0D58_06465.
Xanthine <=> Xanthosine 5'-phosphate. Xanthosine 5'-phosphate + Diphosphate <=> Xanthine + 5-Phospho-alpha-D-ribose 1-diphosphate (R02142, EC 2.4.2.8). Catalysed by hypoxanthine phosphoribosyltransferase: M0D58_06465.
Xanthosine 5'-phosphate <=> Xanthosine. Xanthosine 5'-phosphate + H2O <=> Xanthosine + Orthophosphate (R02719, EC 3.1.3.5). Catalysed by 5'-nucleotidase: M0D58_07515; 5'/3'-nucleotidase: surE.
Xanthosine <=> Xanthine. Xanthosine + Orthophosphate <=> Xanthine + alpha-D-Ribose 1-phosphate (R02297, EC 2.4.2.1). Catalysed by purine-nucleoside phosphorylase: M0D58_08640; purine-nucleoside phosphorylase: deoD.
dGTP <=> dGMP. dGTP + H2O <=> dGMP + Diphosphate (R01855, EC 3.6.1.-). Catalysed by XTP/dITP diphosphohydrolase: rdgB (M0D58_17085).
dGTP <=> Deoxyguanosine. dGTP + H2O <=> Deoxyguanosine + Triphosphate (R01856, EC 3.1.5.1). Catalysed by dGTPase: M0D58_04570.
Deoxyguanosine <=> dGMP. dGMP + H2O <=> Deoxyguanosine + Orthophosphate (R01968, EC 3.1.3.5). Catalysed by 5'-nucleotidase: M0D58_07515; 5'/3'-nucleotidase: surE.
Deoxyguanosine <=> Guanine. Deoxyguanosine + Orthophosphate <=> Guanine + 2-Deoxy-D-ribose 1-phosphate (R01969, EC 2.4.2.1). Catalysed by purine-nucleoside phosphorylase: M0D58_08640; purine-nucleoside phosphorylase: deoD.
Dihydrofolate <=> Folate. Dihydrofolate + NAD+ <=> Folate + NADH + H+ (R02235, EC 1.5.1.3). Catalysed by dihydrofolate reductase: M0D58_14295.
Folate <=> Tetrahydrofolate. Tetrahydrofolate + 2 NAD+ <=> Folate + 2 NADH + 2 H+ (R00937, EC 1.5.1.3). Catalysed by dihydrofolate reductase: M0D58_14295.
Folinic acid <=> 5,10-Methenyltetrahydrofolate. ATP + Folinic acid + H+ <=> ADP + Orthophosphate + 5,10-Methenyltetrahydrofolate (R02301, EC 6.3.3.2). Catalysed by 5-formyltetrahydrofolate cyclo-ligase: M0D58_13030.
Tetrahydrofolate <=> 10-Formyltetrahydrofolate. L-Methionyl-tRNA + 10-Formyltetrahydrofolate <=> Tetrahydrofolate + N-Formylmethionyl-tRNA (R03940, EC 2.1.2.9). Catalysed by methionyl-tRNA formyltransferase: fmt (M0D58_14825), M0D58_15800.
Tetrahydrofolate <=> 5,10-Methenyltetrahydrofolate. 5'-Phosphoribosylglycinamide + 5,10-Methenyltetrahydrofolate + H2O <=> 5'-Phosphoribosyl-N-formylglycinamide + Tetrahydrofolate (R04326, EC 2.1.2.2). Catalysed by phosphoribosylglycinamide formyltransferase 1: purN.
Folate <=> Tetrahydrofolate. Tetrahydrofolate + 2 NADP+ <=> Folate + 2 NADPH + 2 H+ (R00940, EC 1.5.1.3). Catalysed by dihydrofolate reductase: M0D58_14295.
Dihydrofolate <=> Folate. Dihydrofolate + NADP+ <=> Folate + NADPH + H+ (R02236, EC 1.5.1.3). Catalysed by dihydrofolate reductase: M0D58_14295.
Thiosulfate <=> Sulfite. Thiosulfate + Cyanide ion <=> Sulfite + Thiocyanate (R01931, EC 2.8.1.1). Catalysed by thiosulfate/3-mercaptopyruvate sulfurtransferase: M0D58_10760; thiosulfate sulfurtransferase: M0D58_00740, M0D58_11950, M0D58_16545.
Adenosine <=> Adenine. Adenosine + Orthophosphate <=> Adenine + alpha-D-Ribose 1-phosphate (R01561, EC 2.4.2.1). Catalysed by purine-nucleoside phosphorylase: M0D58_08640; purine-nucleoside phosphorylase: deoD.
AMP <=> Adenine. AMP + Diphosphate <=> Adenine + 5-Phospho-alpha-D-ribose 1-diphosphate (R00190, EC 2.4.2.7). Catalysed by adenine phosphoribosyltransferase: M0D58_10455.
ATP <=> 3',5'-Cyclic AMP. ATP <=> 3',5'-Cyclic AMP + Diphosphate (R00089, EC 4.6.1.1). Catalysed by adenylate cyclase: M0D58_16745.
dATP <=> dADP. dATP + Pyruvate <=> dADP + Phosphoenolpyruvate (R01138, EC 2.7.1.40). Catalysed by pyruvate kinase: pyk.
dADP <=> dAMP. ATP + dAMP <=> ADP + dADP (R01547, EC 2.7.4.3). Catalysed by adenylate kinase: M0D58_06470.
dAMP <=> Deoxyadenosine. dAMP + H2O <=> Deoxyadenosine + Orthophosphate (R02088, EC 3.1.3.5). Catalysed by 5'-nucleotidase: M0D58_07515; 5'/3'-nucleotidase: surE.
Deoxyadenosine <=> Adenine. Deoxyadenosine + Orthophosphate <=> Adenine + 2-Deoxy-D-ribose 1-phosphate (R02557, EC 2.4.2.1). Catalysed by purine-nucleoside phosphorylase: M0D58_08640; purine-nucleoside phosphorylase: deoD.
dAMP <=> Deoxyadenosine. ATP + Deoxyadenosine <=> ADP + dAMP (R02089, EC 2.7.1.76). Catalysed by deoxyadenosine/deoxycytidine kinase: M0D58_04965.
L-Methionine <=> Methanethiol. L-Methionine + H2O <=> Methanethiol + Ammonia + 2-Oxobutanoate (R00654, EC 4.4.1.11). Catalysed by methionine-gamma-lyase: M0D58_16985.
L-Methionine <=> L-Methionine S-oxide. L-Methionine + Thioredoxin disulfide + H2O <=> L-Methionine S-oxide + Thioredoxin (R02025, EC 1.8.4.14). Catalysed by L-methionine (R)-S-oxide reductase: M0D58_16925.
Cob(I)yrinate a,c diamide <=> Adenosyl cobyrinate a,c diamide. Cob(I)yrinate a,c diamide + ATP <=> Adenosyl cobyrinate a,c diamide + Triphosphate (R05220, EC 2.5.1.17). Catalysed by cob(I)alamin adenosyltransferase: M0D58_15650.
1-(5'-Phosphoribosyl)-5-amino-4-imidazolecarboxamide <=> 5-Amino-4-imidazolecarboxyamide. 1-(5'-Phosphoribosyl)-5-amino-4-imidazolecarboxamide + Diphosphate <=> 5-Amino-4-imidazolecarboxyamide + 5-Phospho-alpha-D-ribose 1-diphosphate (R04378, EC 2.4.2.7). Catalysed by adenine phosphoribosyltransferase: M0D58_10455.
Hypoxanthine <=> Deoxyinosine. Deoxyinosine + Orthophosphate <=> Hypoxanthine + 2-Deoxy-D-ribose 1-phosphate (R02748, EC 2.4.2.1). Catalysed by purine-nucleoside phosphorylase: M0D58_08640; purine-nucleoside phosphorylase: deoD.
IMP <=> Hypoxanthine. IMP + Diphosphate <=> Hypoxanthine + 5-Phospho-alpha-D-ribose 1-diphosphate (R01132, EC 2.4.2.8). Catalysed by hypoxanthine phosphoribosyltransferase: M0D58_06465.
IMP <=> GMP. IMP + Ammonia + NADP+ <=> GMP + NADPH + H+ (R01134, EC 1.7.1.7). Catalysed by GMP reductase: M0D58_11115.
Dimethylallyl diphosphate <=> tRNA containing 6-isopentenyladenosine. Dimethylallyl diphosphate + tRNA adenine <=> Diphosphate + tRNA containing 6-isopentenyladenosine (R01122, EC 2.5.1.75). Catalysed by tRNA dimethylallyltransferase: miaA (M0D58_07970).
3-Methyl-2-oxobutanoic acid <=> [Dihydrolipoyllysine-residue (2-methylpropanoyl)transferase] S-(2-methylpropanoyl)dihydrolipoyllysine. 3-Methyl-2-oxobutanoic acid + Enzyme N6-(lipoyl)lysine <=> [Dihydrolipoyllysine-residue (2-methylpropanoyl)transferase] S-(2-methylpropanoyl)dihydrolipoyllysine + CO2 (R01701, EC 1.2.4.4). Catalysed by 2-oxoisovalerate dehydrogenase E1 component: M0D58_15440, M0D58_17000.
2-Oxobutanoate <=> 2-(alpha-Hydroxypropyl)thiamine diphosphate. 2-Oxobutanoate + Thiamin diphosphate <=> 2-(alpha-Hydroxypropyl)thiamine diphosphate + CO2 (R10996, EC 1.2.4.4). Catalysed by 2-oxoisovalerate dehydrogenase E1 component: M0D58_15440, M0D58_17000.
2-(alpha-Hydroxypropyl)thiamine diphosphate <=> Enzyme N6-(S-propyldihydrolipoyl)lysine. 2-(alpha-Hydroxypropyl)thiamine diphosphate + Enzyme N6-(lipoyl)lysine <=> Enzyme N6-(S-propyldihydrolipoyl)lysine + Thiamin diphosphate (R10997, EC 1.2.4.4). Catalysed by 2-oxoisovalerate dehydrogenase E1 component: M0D58_15440, M0D58_17000.
(S)-3-Methyl-2-oxopentanoic acid <=> [Dihydrolipoyllysine-residue (2-methylpropanoyl)transferase] S-(2-methylbutanoyl)dihydrolipoyllysine. (S)-3-Methyl-2-oxopentanoic acid + Enzyme N6-(lipoyl)lysine <=> [Dihydrolipoyllysine-residue (2-methylpropanoyl)transferase] S-(2-methylbutanoyl)dihydrolipoyllysine + CO2 (R04225, EC 1.2.4.4). Catalysed by 2-oxoisovalerate dehydrogenase E1 component: M0D58_15440, M0D58_17000.
alpha-D-Glucose <=> D-Fructose (R00878, EC 5.3.1.5). Catalysed by xylose isomerase: xylA (M0D58_01310).
D-Fructose <=> D-Fructose 6-phosphate. ATP + D-Fructose <=> ADP + D-Fructose 6-phosphate (R00760, EC 2.7.1.4). Catalysed by fructokinase: M0D58_02280.
D-Fructose 1-phosphate <=> Glycerone phosphate. D-Fructose 1-phosphate <=> Glycerone phosphate + D-Glyceraldehyde (R02568, EC 4.1.2.13). Catalysed by fructose-bisphosphate aldolase, class II: fbaA.
alpha-D-Glucose <=> beta-D-Glucose (R01602, EC 5.1.3.3). Catalysed by aldose 1-epimerase: M0D58_01430.
beta-D-Glucose <=> beta-D-Glucose 6-phosphate. ATP + beta-D-Glucose <=> ADP + beta-D-Glucose 6-phosphate (R01600, EC 2.7.1.2). Catalysed by glucokinase: M0D58_17165; glucokinase: M0D58_11730.
alpha-D-Glucose <=> Dextrin. Dextrin + H2O <=> D-Glucose + Dextrin (R01791, EC 3.2.1.3). Catalysed by glucan 1,4-alpha-glucosidase: M0D58_00085, M0D58_01775.
CTP <=> CMP. CTP + H2O <=> CMP + Diphosphate (R00515, EC 3.6.1.-). Catalysed by nucleoside triphosphate pyrophosphatase: M0D58_11230.
CMP <=> Cytidine. CMP + H2O <=> Cytidine + Orthophosphate (R00511, EC 3.1.3.5). Catalysed by 5'-nucleotidase: M0D58_07515; 5'/3'-nucleotidase: surE.
Cytidine <=> Uridine. Cytidine + H2O <=> Uridine + Ammonia (R01878, EC 3.5.4.5). Catalysed by cytidine deaminase: M0D58_15985.
CMP <=> Cytidine. ATP + Cytidine <=> ADP + CMP (R00513, EC 2.7.1.48). Catalysed by uridine kinase: udk (M0D58_03550).
CMP <=> Cytidine. UTP + Cytidine <=> UDP + CMP (R00516). Catalysed by uridine kinase: udk.
CMP <=> Cytidine. GTP + Cytidine <=> GDP + CMP (R00517, EC 2.7.1.48). Catalysed by uridine kinase: udk.
CMP <=> Cytidine. dATP + Cytidine <=> dADP + CMP (R01548). Catalysed by uridine kinase: udk.
CMP <=> Cytidine. dGTP + Cytidine <=> dGDP + CMP (R02091). Catalysed by uridine kinase: udk.
CMP <=> Cytidine. dCTP + Cytidine <=> dCDP + CMP (R02371). Catalysed by uridine kinase: udk.
CMP <=> Cytidine. dUTP + Cytidine <=> dUDP + CMP (R02372). Catalysed by uridine kinase: udk.
CDP <=> CMP. ATP + CMP <=> ADP + CDP (R00512, EC 2.7.4.25). Catalysed by CMP/dCMP kinase: cmk (M0D58_02550).
dCTP <=> dUTP. dCTP + H2O <=> dUTP + Ammonia (R02325, EC 3.5.4.13). Catalysed by dCTP deaminase: M0D58_14585.
dUMP <=> dCMP. dCMP + H2O <=> dUMP + Ammonia (R01663, EC 3.5.4.12). Catalysed by dCMP deaminase: M0D58_09910.
L-Serine <=> Dehydroalanine. L-Serine <=> Dehydroalanine + H2O (R00590, EC 4.3.1.17). Catalysed by L-serine dehydratase: M0D58_17195.
L-Serine <=> L-Cysteine. L-Serine + Hydrogen sulfide <=> L-Cysteine + H2O (R00891, EC 4.2.1.22). Catalysed by cystathionine beta-synthase: M0D58_03245, M0D58_16165.
L-Serine <=> 5,10-Methylenetetrahydromethanopterin. L-Serine + 5,6,7,8-Tetrahydromethanopterin <=> 5,10-Methylenetetrahydromethanopterin + Glycine + H2O (R09099, EC 2.1.2.1). Catalysed by glycine hydroxymethyltransferase: M0D58_15400.
N-Acetyl-D-glucosamine <=> N-Acetyl-alpha-D-glucosamine 1-phosphate. N-Acetyl-D-glucosamine + ATP <=> N-Acetyl-alpha-D-glucosamine 1-phosphate + ADP (R08968, EC 2.7.1.162, 2.7.1.-). Catalysed by N-acetylmuramate 1-kinase: M0D58_12475.
Chitobiose <=> N-Acetyl-D-glucosamine. Chitobiose + H2O <=> 2 N-Acetyl-D-glucosamine (R00022, EC 3.2.1.52). Catalysed by beta-N-acetylhexosaminidase: M0D58_13665; hexosaminidase: M0D58_04790.
Uroporphyrinogen I <=> Coproporphyrinogen I. Uroporphyrinogen I <=> Coproporphyrinogen I + 4 CO2 (R04972, EC 4.1.1.37). Catalysed by uroporphyrinogen decarboxylase: hemE.
Protoporphyrin <=> Magnesium protoporphyrin. ATP + Protoporphyrin + Magnesium cation + H2O <=> ADP + Orthophosphate + Magnesium protoporphyrin + 2 H+ (R03877, EC 6.6.1.1). Catalysed by magnesium chelatase subunit I: M0D58_14135.
Hydroxyproline <=> L-1-Pyrroline-3-hydroxy-5-carboxylate. Hydroxyproline + NAD+ <=> L-1-Pyrroline-3-hydroxy-5-carboxylate + NADH + H+ (R03291, EC 1.5.1.2). Catalysed by pyrroline-5-carboxylate reductase: proC.
Hydroxyproline <=> L-1-Pyrroline-3-hydroxy-5-carboxylate. Hydroxyproline + NADP+ <=> L-1-Pyrroline-3-hydroxy-5-carboxylate + NADPH + H+ (R03293, EC 1.5.1.2). Catalysed by pyrroline-5-carboxylate reductase: proC.
alpha-D-Ribose 1-phosphate <=> D-Ribose 5-phosphate (R01057, EC 5.4.2.2). Catalysed by phosphoglucomutase: M0D58_03330.
UMP <=> UTP. UTP + H2O <=> UMP + Diphosphate (R00662, EC 3.6.1.-). Catalysed by nucleoside triphosphate pyrophosphatase: M0D58_11230.
UMP <=> Uridine. UMP + H2O <=> Uridine + Orthophosphate (R00963, EC 3.1.3.5). Catalysed by 5'-nucleotidase: M0D58_07515; 5'/3'-nucleotidase: surE.
UMP <=> Uracil. UMP + Diphosphate <=> Uracil + 5-Phospho-alpha-D-ribose 1-diphosphate (R00966, EC 2.4.2.9). Catalysed by uracil phosphoribosyltransferase: upp (M0D58_14965).
UMP <=> Uridine. UTP + Uridine <=> UDP + UMP (R00967). Catalysed by uridine kinase: udk.
UMP <=> Uridine. GTP + Uridine <=> GDP + UMP (R00968, EC 2.7.1.48). Catalysed by uridine kinase: udk.
UMP <=> Uridine. ITP + Uridine <=> IDP + UMP (R00970). Catalysed by uridine kinase: udk.
UMP <=> Uridine. dGTP + Uridine <=> dGDP + UMP (R01880). Catalysed by uridine kinase: udk.
UMP <=> Uridine. dTTP + Uridine <=> dTDP + UMP (R02097). Catalysed by uridine kinase: udk.
UMP <=> Uridine. dCTP + Uridine <=> dCDP + UMP (R02327). Catalysed by uridine kinase: udk.
UMP <=> Uridine. dUTP + Uridine <=> dUDP + UMP (R02332). Catalysed by uridine kinase: udk.
Thiamin diphosphate <=> Thiamin monophosphate. Thiamin diphosphate + H2O <=> Thiamin monophosphate + Orthophosphate (R00615, EC 3.6.1.-). Catalysed by ribosome biogenesis GTPase / thiamine phosphate phosphatase: rsgA.
Thiamin diphosphate <=> Thiamin triphosphate. Thiamin diphosphate + ADP <=> Thiamin triphosphate + AMP (R11319, EC 2.7.4.3). Catalysed by adenylate kinase: M0D58_06470.
1-Phosphatidyl-D-myo-inositol <=> Inositol 1-phosphate. 1-Phosphatidyl-D-myo-inositol + H2O <=> Inositol 1-phosphate + 1,2-Diacyl-sn-glycerol (R03332, EC 3.1.4.3). Catalysed by phospholipase C: M0D58_09540.
2-Polyprenyl-6-methoxy-1,4-benzoquinone <=> 2-Polyprenyl-3-methyl-6-methoxy-1,4-benzoquinone. 2-Polyprenyl-6-methoxy-1,4-benzoquinone + S-Adenosyl-L-methionine <=> 2-Polyprenyl-3-methyl-6-methoxy-1,4-benzoquinone + S-Adenosyl-L-homocysteine (R08774). Catalysed by demethylmenaquinone methyltransferase / 2-methoxy-6-polyprenyl-1,4-benzoquinol methylase: ubiE.
Links Ubiquinol and Ubiquinone. 2 Ubiquinol + Oxygen + 4 H+ <=> 2 Ubiquinone + 2 H2O + 4 H+ (R11325, EC 7.1.1.7). Catalysed by cytochrome bd ubiquinol oxidase subunit I: M0D58_17880; cytochrome bd ubiquinol oxidase subunit II: M0D58_17875.
meso-2,6-Diaminoheptanedioate <=> UDP-N-acetylmuramoyl-L-alanyl-gamma-D-glutamyl-meso-2,6-diaminopimelate. ATP + UDP-N-acetylmuramoyl-L-alanyl-D-glutamate + meso-2,6-Diaminoheptanedioate <=> ADP + Orthophosphate + UDP-N-acetylmuramoyl-L-alanyl-gamma-D-glutamyl-meso-2,6-diaminopimelate (R02788, EC 6.3.2.13). Catalysed by UDP-N-acetylmuramoyl-L-alanyl-D-glutamate--2,6-diaminopimelate ligase: M0D58_11670.
UDP-N-acetylmuramoyl-L-alanyl-gamma-D-glutamyl-meso-2,6-diaminopimelate <=> UDP-N-acetylmuramoyl-L-alanyl-D-glutamyl-6-carboxy-L-lysyl-D-alanyl-D-alanine. ATP + UDP-N-acetylmuramoyl-L-alanyl-gamma-D-glutamyl-meso-2,6-diaminopimelate + D-Alanyl-D-alanine <=> ADP + Orthophosphate + UDP-N-acetylmuramoyl-L-alanyl-D-glutamyl-6-carboxy-L-lysyl-D-alanyl-D-alanine (R04617, EC 6.3.2.10). Catalysed by Alr-MurF fusion protein: M0D58_11155; UDP-N-acetylmuramoyl-tripeptide--D-alanyl-D-alanine ligase: murF (M0D58_06055).
UDP-N-acetylmuramoyl-L-alanyl-D-glutamyl-6-carboxy-L-lysyl-D-alanyl-D-alanine <=> Undecaprenyl-diphospho-N-acetylmuramoyl-L-alanyl-D-glutamyl-meso-2,6-diaminopimeloyl-D-alanyl-D-alanine. UDP-N-acetylmuramoyl-L-alanyl-D-glutamyl-6-carboxy-L-lysyl-D-alanyl-D-alanine + di-trans,poly-cis-Undecaprenyl phosphate <=> UMP + Undecaprenyl-diphospho-N-acetylmuramoyl-L-alanyl-D-glutamyl-meso-2,6-diaminopimeloyl-D-alanyl-D-alanine (R05630, EC 2.7.8.13). Catalysed by phospho-N-acetylmuramoyl-pentapeptide-transferase: mraY (M0D58_11665).
Undecaprenyl-diphospho-N-acetylmuramoyl-L-alanyl-D-glutamyl-meso-2,6-diaminopimeloyl-D-alanyl-D-alanine <=> Undecaprenyl-diphospho-N-acetylmuramoyl-(N-acetylglucosamine)-L-alanyl-D-glutamyl-meso-2,6-diaminopimeloyl-D-alanyl-D-alanine. Undecaprenyl-diphospho-N-acetylmuramoyl-L-alanyl-D-glutamyl-meso-2,6-diaminopimeloyl-D-alanyl-D-alanine + UDP-N-acetyl-alpha-D-glucosamine <=> Undecaprenyl-diphospho-N-acetylmuramoyl-(N-acetylglucosamine)-L-alanyl-D-glutamyl-meso-2,6-diaminopimeloyl-D-alanyl-D-alanine + UDP (R05032, EC 2.4.1.227). Catalysed by UDP-N-acetylglucosamine--N-acetylmuramyl-(pentapeptide) pyrophosphoryl-undecaprenol N-acetylglucosamine transferase: murG (M0D58_11650).
Cellobiose <=> D-Glucose. Cellobiose + H2O <=> 2 D-Glucose (R00306, EC 3.2.1.21). Catalysed by beta-glucosidase: M0D58_01405, M0D58_01625, bglX, M0D58_05535, M0D58_05750.
Cellulose <=> Cellodextrin. Cellulose + H2O <=> Cellulose + Cellodextrin (R11307, EC 3.2.1.4). Catalysed by endoglucanase: M0D58_04825.
Cellodextrin <=> Cellobiose. Cellodextrin + (n-2) H2O <=> (n-2) D-Glucose + Cellobiose (R02887, EC 3.2.1.21). Catalysed by beta-glucosidase: M0D58_01405, M0D58_01625, bglX, M0D58_05535, M0D58_05750.
Cellodextrin <=> Cellobiose (R11308, EC 3.2.1.4). Catalysed by endoglucanase: M0D58_04825.
beta-D-Glucoside <=> D-Glucose. beta-D-Glucoside + H2O <=> D-Glucose + ROH (R03527, EC 3.2.1.21). Catalysed by beta-glucosidase: M0D58_01405, M0D58_01625, bglX, M0D58_05535, M0D58_05750.
L-Arabinose <=> L-Ribulose (R01761, EC 5.3.1.4). Catalysed by L-arabinose isomerase: araA (M0D58_01425).
O-Succinyl-L-homoserine <=> L-Homocysteine. O-Succinyl-L-homoserine + Hydrogen sulfide <=> L-Homocysteine + Succinate (R01288, EC 2.5.1.-). Catalysed by O-succinylhomoserine sulfhydrylase: M0D58_13525.
Phenylacetyl-CoA <=> Phenylacetic acid. Phenylacetyl-CoA + H2O <=> Phenylacetic acid + CoA (R09840, EC 3.1.2.-). Catalysed by acyl-CoA thioesterase: M0D58_13880.
3-Hydroxyanthranilate <=> Cinnavalininate. 2 3-Hydroxyanthranilate + 4 Oxygen <=> Cinnavalininate + 2 Superoxide + 2 Hydrogen peroxide + 2 H+ (R02670, EC 1.11.1.21, 1.11.1.6). Catalysed by catalase: M0D58_02360, M0D58_09900; catalase-peroxidase: katG.
Nicotinate D-ribonucleotide <=> Nicotinate. Nicotinate D-ribonucleotide + Diphosphate + ADP + Orthophosphate <=> Nicotinate + 5-Phospho-alpha-D-ribose 1-diphosphate + ATP + H2O + H+ (R01724, EC 6.3.4.21). Catalysed by nicotinate phosphoribosyltransferase: pncB (M0D58_13080).
Nicotinate <=> Nicotinamide. Nicotinamide + H2O <=> Nicotinate + Ammonia (R01268, EC 3.5.1.19). Catalysed by nicotinamidase/pyrazinamidase: pncA (M0D58_02315).
Nicotinate D-ribonucleotide <=> Nicotinate D-ribonucleoside. Nicotinate D-ribonucleotide + H2O <=> Nicotinate D-ribonucleoside + Orthophosphate (R03346, EC 3.1.3.5). Catalysed by 5'-nucleotidase: M0D58_07515; 5'/3'-nucleotidase: surE.
Nicotinate D-ribonucleoside <=> Nicotinate. Nicotinate D-ribonucleoside + Orthophosphate <=> Nicotinate + alpha-D-Ribose 1-phosphate + H+ (R02295, EC 2.4.2.1). Catalysed by purine-nucleoside phosphorylase: M0D58_08640; purine-nucleoside phosphorylase: deoD.
NAD+ <=> NADP+. ATP + NAD+ <=> ADP + NADP+ (R00104, EC 2.7.1.23). Catalysed by NAD+ kinase: M0D58_10855.
NAD+ <=> Nicotinamide. NAD+ + Histone N6-acetyl-L-lysine + H2O <=> Nicotinamide + Histone-L-lysine + O-Acetyl-ADP-ribose + H+ (R10633, EC 2.3.1.286). Catalysed by NAD-dependent protein deacetylase/lipoamidase: M0D58_11605.
NAD+ <=> Nicotinamide. NAD+ + Protein N6-acetyl-L-lysine + H2O <=> Nicotinamide + Protein lysine + O-Acetyl-ADP-ribose + H+ (R10634, EC 2.3.1.286). Catalysed by NAD-dependent protein deacetylase/lipoamidase: M0D58_11605.
dGDP <=> dGTP. dGTP + Pyruvate <=> dGDP + Phosphoenolpyruvate (R01858, EC 2.7.1.40). Catalysed by pyruvate kinase: pyk.
dGDP <=> dGMP. ATP + dGMP <=> ADP + dGDP (R02090, EC 2.7.4.8). Catalysed by guanylate kinase: gmk.
dCDP <=> dCMP. ATP + dCMP <=> ADP + dCDP (R01665, EC 2.7.4.25). Catalysed by CMP/dCMP kinase: cmk.
Links Enzyme N6-(lipoyl)lysine + 4-Methyl-2-oxopentanoate and [Dihydrolipoyllysine-residue (2-methylpropanoyl)transferase] S-(3-methylbutanoyl)dihydrolipoyllysine. 4-Methyl-2-oxopentanoate + Enzyme N6-(lipoyl)lysine <=> [Dihydrolipoyllysine-residue (2-methylpropanoyl)transferase] S-(3-methylbutanoyl)dihydrolipoyllysine + CO2 (R01702, EC 1.2.4.4). Catalysed by 2-oxoisovalerate dehydrogenase E1 component: M0D58_15440, M0D58_17000.
L-Alanine <=> Pyruvate. L-Alanine + NAD+ + H2O <=> Pyruvate + Ammonia + NADH + H+ (R00396, EC 1.4.1.1). Catalysed by alanine dehydrogenase: M0D58_17235.
L-Alanine <=> D-Alanine (R00401, EC 5.1.1.1). Catalysed by Alr-MurF fusion protein: M0D58_11155.
Indole <=> L-Tryptophan. L-Tryptophan + H2O <=> Indole + Pyruvate + Ammonia (R00673, EC 4.1.99.1). Catalysed by tryptophanase: M0D58_11870.
Indole <=> L-Tryptophan. L-Serine + Indole <=> L-Tryptophan + H2O (R00674, EC 4.2.1.20). Catalysed by tryptophan synthase alpha chain: trpA; tryptophan synthase beta chain: trpB.
Pyridoxal phosphate <=> Pyridoxamine phosphate. Pyridoxamine phosphate + H2O + Oxygen <=> Pyridoxal phosphate + Ammonia + Hydrogen peroxide (R00277, EC 1.4.3.5). Catalysed by pyridoxamine 5'-phosphate oxidase: pdxH.

Name of this pathway: Metabolic pathways - Chryseobacterium nepalense
KEGG pathway cnp01100
